Limonene and pinene degradation in Bacillus cellulosilyticus (strain ATCC 21833 / DSM 2522 / FERM P-1141 / JCM 9156 / N-4)
Subsystem of Path2Models BMID000000141870, a genome-scale metabolic model of Bacillus cellulosilyticus (strain ATCC 21833 / DSM 2522 / FERM P-1141 / JCM 9156 / N-4). It holds 1 reaction and 1 gene.
The model assigns no subsystems; reactions are grouped by the KEGG pathway of their KEGG reaction, so a group may be only a fragment of its pathway. Arrows are two-way because the pipeline did not curate directions.

- H2O + perillyl aldehyde + NAD(+) ⇌ 2 H(+) + NADH(2-) + perillate in the intracellular. Aldehyde:NAD+ oxidoreductase (EC 1.2.1.3), encoded by Bcell_0784. KEGG R06366.